One subsystem of bin5.mdl (vicru93/Community-scale-metabolic-modelling-in-AD), a genome-scale metabolic model of an organism or community that the file does not name: 5 reactions and 3 genes.
The model file names no subsystems; reactions are grouped by the subsystem or pathway that their identifiers have in BiGG, VMH, KEGG or MetaCyc, so a group may be only a fragment of its pathway.

- Phosphate + N-Ribosylnicotinamide <=> H+ + Nicotinamide + Ribose 1-phosphate in the cytosol. N-Ribosylnicotinamide:orthophosphate ribosyltransferase (EC 2.4.2.1), encoded by bin5.fa_assembly.RAST.CDS.123 or bin5.fa_assembly.RAST.CDS.123. KEGG R02294; MetaNetX MNXR103048.
- Phosphate + Nicotinate D-ribonucleoside <=> H+ + Niacin + Ribose 1-phosphate in the cytosol. Nicotinate D-ribonucleoside:orthophosphate ribosyltransferase (EC 2.4.2.1), encoded by bin5.fa_assembly.RAST.CDS.123. KEGG R02295; MetaNetX MNXR102011.
- PRPP + Niacin => Nicotinate ribonucleotide + PPi in the cytosol. Nicotinate D-ribonucleotide:diphosphate phosphoribosyltransferase (EC 2.4.2.11), no gene assigned. Rhea 13396, 36166; KEGG R01724; MetaNetX MNXR101909, MNXR101910.
- H2O + NAD => AMP + 2 H+ + Nicotinamide ribonucleotide in the cytosol. NAD+ phosphohydrolase (EC 3.6.1.9, 3.6.1.22), encoded by bin5.fa_assembly.RAST.CDS.609 and bin5.fa_assembly.RAST.CDS.609_mRNA. Rhea 11801, 11803; KEGG R00103; MetaNetX MNXR101861.
- H2O + NADP => NAD + Phosphate in the cytosol. NADP+ 2'-phosphohydrolase (EC 3.1.3.-, 3.1.3.2), no gene assigned. Rhea 28053, 28051; KEGG R00118; MetaNetX MNXR101798.

Subsystem: Nicotinate and nicotinamide metabolism